A KEGG organism pathway
Organism: Amycolatopsis sp. BJA-103 (Prokaryotes > Bacteria > Actinomycetota > Amycolatopsis)
Derived from the reference map by orthology, which does not show that the pathway is active here.

## Reactions
2-Oxo-3-hydroxy-4-phosphobutanoate <=> O-Phospho-4-hydroxy-L-threonine. O-Phospho-4-hydroxy-L-threonine + 2-Oxoglutarate <=> 2-Oxo-3-hydroxy-4-phosphobutanoate + L-Glutamate (R05085, EC 2.6.1.52). Catalysed by phosphoserine aminotransferase: BKN51_29600.
Pyridoxine phosphate => Pyridoxal phosphate. Pyridoxine phosphate + Oxygen <=> Hydrogen peroxide + Pyridoxal phosphate (R00278, EC 1.4.3.5). Catalysed by pyridoxamine 5'-phosphate oxidase: BKN51_34130, BKN51_29450.
D-Ribose 5-phosphate + D-Glyceraldehyde 3-phosphate + L-Glutamine => Pyridoxal phosphate. D-Ribose 5-phosphate + D-Glyceraldehyde 3-phosphate + L-Glutamine <=> Pyridoxal phosphate + L-Glutamate + 3 H2O + Orthophosphate (R10089, EC 4.3.3.6). Catalysed by pyridoxal 5'-phosphate synthase pdxS subunit: BKN51_09630; pyridoxal 5'-phosphate synthase pdxT subunit: BKN51_09725.
O-Phospho-4-hydroxy-L-threonine => 4-Hydroxy-L-threonine. O-Phospho-4-hydroxy-L-threonine + H2O <=> 4-Hydroxy-L-threonine + Orthophosphate (R05086, EC 4.2.3.1). Catalysed by threonine synthase: BKN51_02250, BKN51_15890, BKN51_26380.
Pyridoxine <=> Pyridoxal. Pyridoxine + NADP+ <=> Pyridoxal + NADPH + H+ (R01708, EC 1.1.1.65). Catalysed by pyridoxine 4-dehydrogenase: BKN51_02525, BKN51_21325, BKN51_40590, BKN51_41595.
Pyridoxine <=> Pyridoxal. Pyridoxine + Oxygen <=> Pyridoxal + Hydrogen peroxide (R01711, EC 1.4.3.5). Catalysed by pyridoxamine 5'-phosphate oxidase: BKN51_34130, BKN51_29450.
Pyridoxamine phosphate => Pyridoxal phosphate. Pyridoxamine phosphate + H2O + Oxygen <=> Pyridoxal phosphate + Ammonia + Hydrogen peroxide (R00277, EC 1.4.3.5). Catalysed by pyridoxamine 5'-phosphate oxidase: BKN51_34130, BKN51_29450.
Pyridoxamine <=> Pyridoxal. Pyridoxamine + H2O + Oxygen <=> Pyridoxal + Ammonia + Hydrogen peroxide (R01710, EC 1.4.3.5). Catalysed by pyridoxamine 5'-phosphate oxidase: BKN51_34130, BKN51_29450.

This pathway is Vitamin B6 metabolism - Amycolatopsis sp. BJA-103.
KEGG pathway amyb00750
Class: Metabolism > Metabolism of cofactors and vitamins

## Modules complete in this genome
Pyridoxal phosphate biosynthesis, R5P + glyceraldehyde-3P + glutamine => pyridoxal-P (M00916)
